One subsystem of bin_002 (David-Lee86/min-com-choc), a genome-scale metabolic model of an organism or community that the file does not name: 4 reactions and 6 genes.

- glycerone phosphate + NAD(P)H + H+ → sn-glycerol 3-phosphate + NAD(P)+ in the cytosol. sn-Glycerol-3-phosphate:NAD+ 2-oxidoreductase, encoded by bin_002_contig12_132909_133925_+.
- an acyl-CoA + sn-glycerol 3-phosphate → a 2-lysophosphatidate + CoA in the cytosol. stearoyl-glycerol-3-phosphate O-acyltransferase, encoded by (bin_002_contig18_163164_164210_-) or (bin_002_contig21_21160_21786_+).
- an acyl-CoA + a 2-lysophosphatidate → a phosphatidate + CoA in the cytosol. 1-acyl-sn-glycero-3-phosphate acyltransferase, encoded by bin_002_contig21_205593_206228_+.
- CTP + a phosphatidate + H+ → a CDP-diacylglycerol + diphosphate in the cytosol. CDP diglyceride pyrophosphorylase, encoded by (bin_002_contig21_197148_197402_-) or (bin_002_contig21_197399_197932_-).

Genes: bin_002_contig12_132909_133925_+, bin_002_contig21_205593_206228_+, bin_002_contig18_163164_164210_-, bin_002_contig21_21160_21786_+, bin_002_contig21_197148_197402_-, bin_002_contig21_197399_197932_-

Subsystem: CDP-diacylglycerol biosynthesis I